Cardiolipin Biosynthesis CL(16:1(9Z)/16:0/20:2(11Z,14Z)/20:5(5Z,8Z,11Z,14Z,17Z)) (SMP0283961)

Organism: Mus musculus
Category: Metabolite Pathway / Metabolic

Summary
Cardiolipin (CL) is an important component of the inner mitochondrial membrane where it constitutes about 20% of the total lipid composition. It is essential for the optimal function of numerous enzymes that are involved in mitochondrial energy metabolism (Wikipedia). Cardiolipin biosynthesis occurs mainly in the mitochondria, but there also exists an alternative synthesis route for CDP-diacylglycerol that takes place in the endoplasmic reticulum. This second route may supplement this pathway. All membrane-localized enzymes are coloured dark green in the image. First, dihydroxyacetone phosphate (or glycerone phosphate) from glycolysis is used by the cytosolic enzyme glycerol-3-phosphate dehydrogenase [NAD(+)] to synthesize sn-glycerol 3-phosphate. Second, the mitochondrial outer membrane enzyme glycerol-3-phosphate acyltransferase esterifies an acyl-group to the sn-1 position of sn-glycerol 3-phosphate to form 1-acyl-sn-glycerol 3-phosphate (lysophosphatidic acid or LPA). Third, the enzyme 1-acyl-sn-glycerol-3-phosphate acyltransferase converts LPA into phosphatidic acid (PA or 1,2-diacyl-sn-glycerol 3-phosphate) by esterifying an acyl-group to the sn-2 position of the glycerol backbone. PA is then transferred to the inner mitochondrial membrane to continue cardiolipin synthesis. Fourth, magnesium-dependent phosphatidate cytidylyltransferase catalyzes the conversion of PA into CDP-diacylglycerol. Fifth, CDP-diacylglycerol--glycerol-3-phosphate 3-phosphatidyltransferase synthesizes phosphatidylglycerophosphate (PGP). Sixth, phosphatidylglycerophosphatase and protein-tyrosine phosphatase dephosphorylates PGP to form phosphatidylglycerol (PG). Last, cardiolipin synthase catalyzes the synthesis of cardiolipin by transferring a phosphatidyl group from a second CDP-diacylglycerol to PG. It requires a divalent metal cation cofactor.

Reactions among these elements
1. Cytidine triphosphate + PA(16:1(9Z)/16:0) => Pyrophosphate + CDP-DG(16:1(9Z)/16:0); enzyme: Phosphatidate cytidylyltransferase 2 (Cds2)
2. Dihydroxyacetone phosphate + NADH => Glycerol 3-phosphate + NAD; enzyme: Glycerol-3-phosphate dehydrogenase [NAD(+)], cytoplasmic (Gpd1)
3. CDP-DG(16:1(9Z)/16:0) + Glycerol 3-phosphate => PGP(16:1(9Z)/16:0) + Cytidine monophosphate; enzyme: CDP-diacylglycerol--glycerol-3-phosphate 3-phosphatidyltransferase, mitochondrial (Pgs1)

Proteins
Glycerol-3-phosphate dehydrogenase [NAD(+)], cytoplasmic (Gpd1, P13707); Glycerol-3-phosphate dehydrogenase [NAD(+)], cytoplasmic (Gpd1, Q5DTS5); 1-Acyl-sn-glycerol-3-phosphate acyltransferase epsilon (Agpat5, Q9D1E8); 1-acyl-sn-glycerol-3-phosphate acyltransferase epsilon (Agpat5, Q8CGN6); Phosphatidate cytidylyltransferase 2 (Cds2, Q99L43); Phosphatidate cytidylyltransferase 2 (Cds2, Q6NSU1); CDP-diacylglycerol--glycerol-3-phosphate 3-phosphatidyltransferase, mitochondrial (Pgs1, Q8BHF7); CDP-diacylglycerol--glycerol-3-phosphate 3-phosphatidyltransferase, mitochondrial (Pgs1, Q8R4R7); Phosphatidylglycerophosphatase and protein-tyrosine phosphatase 1 (Ptpmt1, Q66GT5); Phosphatidylglycerophosphatase and protein-tyrosine phosphatase 1 (Ptpmt1, Q9D622); Glycerol-3-phosphate acyltransferase; Cardiolipin synthase

Genes in the diagram
Gpam, Crls1

Metabolites
CDP-DG(16:1(9Z)/16:0); Coenzyme A; Cytidine monophosphate; Cytidine triphosphate; Dihydroxyacetone phosphate; Glycerol 3-phosphate; Hydrogen Ion; LysoPA(16:1(9Z)/0:0); NAD; NADH; PA(16:1(9Z)/16:0); PG(16:0/16:0); PGP(16:1(9Z)/16:0); Phosphate; Pyrophosphate; Water

References
PMID 3027100, PMID 3755721, PMID 3015943, PMID 1721057, PMID 16682971, PMID 16141072